Aminobenzoate degradation in Bacillus cereus VD214
Subsystem of AGORA2 Bacillus cereus VD214, a genome-scale metabolic model of Bacillus cereus VD214, version 2.01. It holds 6 reactions and 16 genes.

1. 4 hydroxybenzoate carboxy lyase phenol forming (4HBZCL)
   4-hydroxybenzoate + H+ ⇌ CO2 + Phenol  (cytosol)
   Genes: WP_001254986.1 or IKI_RS19040

2. Aryl dialkyl phosphate hydrolase (ADAPH)
   Aryl dialkyl phosphate + H2O ⇌ Dialkyl phosphate + H+ + Phenol  (cytosol)
   Genes: IKI_RS04045 or WP_000687390.1

3. 4-Nitrophenyl phosphate phosphohydrolase (4NTPPH2), EC 3.1.3.1, 3.1.3.2, 3.1.3.41
   4-nitrophenyl phosphate(2-) + H2O → H+ + phosphate + 4-Hydroxynitrobenzene, p-Nitrophenol  (cytosol)
   Genes: WP_000418929.1 or WP_000435005.1 or WP_000455364.1 or WP_000434869.1 or WP_000714919.1 or WP_000085634.1 or WP_000981473.1 or IKI_RS12115 or IKI_RS19080

4. Acylamide aminohydrolase (BZAMAH), EC 3.5.1.4
   Benzamide + H2O → benzoate + Ammonium  (cytosol)
   Genes: IKI_RS17470

5. Digallate acylhydrolase (DGLTAH)
   Digallate + H2O ⇌ 2 Gallate + H+  (cytosol)
   Genes: WP_000594846.1

6. mandelamide hydrolase (MNDLMDH)
   H2O + (R)-Mandelamide ⇌ Ammonium + (R)-Mandelate  (cytosol)
   Genes: WP_000858202.1